ArabidopsisCoreModel (emilpaulitz/PCM): 2-Oxocarboxylic acid metabolism,
Organism: Arabidopsis thaliana
3 reactions and 6 genes.

- Oxalosuccinate <=> 2 H+ + CO2 + 2-Oxoglutarate in the chloroplast. oxalosuccinate carboxy-lyase (2-oxoglutarate-forming) (EC 1.1.1.42), encoded by AT5G14590.
- NAD+ + (2R,3S)-3-Isopropylmalate => CO2 + NADH + 4-Methyl-2-oxopentanoate in the chloroplast. (2R,3S)-3-isopropylmalate:NAD+ oxidoreductase (EC 1.1.1.85), encoded by IMD3 or IMD2 or IMD1.
- (2R,3S)-3-Isopropylmalate <=> alpha-Isopropylmalate in the chloroplast. (2R,3S)-3-isopropylmalate hydro-lyase (2-isopropylmaleate-forming) (EC 4.2.1.33), encoded by AT2G43090 and IIL1.